One subsystem of BU (cumbof/muODE), a genome-scale metabolic model of an organism or community that the file does not name: 18 reactions and 6 genes.

1. ATP phosphohydrolase (protein-secreting), EC 7.1.2.2
   H2O + ATP → H+ + ADP + Phosphate  (cytosol)
   Genes: CP102263_1_2804 or CP102263_1_3194 or CP102263_1_2379

2. NAD+ phosphohydrolase, EC 3.6.1.23, 3.6.1.9
   H2O + NAD → 2 H+ + AMP + Nicotinamide ribonucleotide  (cytosol)
   Genes: CP102263_1_1988 or CP102263_1_603

3. FAD nucleotidohydrolase, EC 3.6.1.23, 3.6.1.9
   H2O + FAD → 2 H+ + AMP + FMN  (cytosol)
   Genes: CP102263_1_1988 or CP102263_1_603

4. UDP-glucose glucophosphohydrolase, EC 3.6.1.23, 3.6.1.9
   H2O + UDP-glucose → 2 H+ + UMP + Glucose-1-phosphate  (cytosol)
   Genes: CP102263_1_1988 or CP102263_1_603

5. GTP diphosphohydrolase (diphosphate-forming), EC 3.6.1.23, 3.6.1.9
   H2O + GTP → 2 H+ + PPi + GMP  (cytosol)
   Genes: CP102263_1_1988 or CP102263_1_603

6. 3'-phosphoadenylyl-sulfate sulfohydrolase, EC 3.6.1.23, 3.6.1.9
   H2O + 3-phosphoadenylylsulfate → 2 H+ + Adenosine 3-5-bisphosphate + Sulfate  (cytosol)
   Genes: CP102263_1_1988 or CP102263_1_603

7. Uridine triphosphate pyrophosphohydrolase, EC 3.6.1.23, 3.6.1.9
   H2O + UTP → 2 H+ + PPi + UMP  (cytosol)
   Genes: CP102263_1_1988 or CP102263_1_603

8. Inosine 5'-triphosphate pyrophosphohydrolase, EC 3.6.1.23, 3.6.1.9
   H2O + ITP → 2 H+ + PPi + IMP  (cytosol)
   Genes: CP102263_1_1988 or CP102263_1_603

9. 2'-Deoxyguanosine 5'-triphosphate diphosphohydrolase, EC 3.6.1.23, 3.6.1.9
   H2O + dGTP → 2 H+ + PPi + dGMP  (cytosol)
   Genes: CP102263_1_1988 or CP102263_1_603

10. ATP:(d)GMP phosphotransferase, EC 2.7.4.8
   H+ + ATP + dGMP ⇌ ADP + dGDP  (cytosol)
   Genes: CP102263_1_3664

11. dUTP nucleotidohydrolase, EC 3.6.1.23, 3.6.1.9
   H2O + dUTP → 2 H+ + PPi + dUMP  (cytosol)
   Genes: CP102263_1_1988 or CP102263_1_603

12. XTP pyrophosphohydrolase, EC 3.6.1.23, 3.6.1.9
   H2O + XTP → 2 H+ + PPi + XMP  (cytosol)
   Genes: CP102263_1_1988 or CP102263_1_603

13. Deamino-NAD+ nucleotidohydrolase, EC 3.6.1.23, 3.6.1.9
   H2O + Deamido-NAD → 2 H+ + AMP + Nicotinate ribonucleotide  (cytosol)
   Genes: CP102263_1_1988 or CP102263_1_603

14. Dephospho-CoA nucleotidohydrolase, EC 3.6.1.23, 3.6.1.9
   H2O + Dephospho-CoA → 2 H+ + AMP + Phosphopantetheine  (cytosol)
   Genes: CP102263_1_1988 or CP102263_1_603

15. 2'-Deoxyinosine-5'-triphosphate pyrophosphohydrolase, EC 3.6.1.23, 3.6.1.9
   H2O + dITP → 2 H+ + PPi + dIMP  (cytosol)
   Genes: CP102263_1_1988 or CP102263_1_603

16. Dinucleotide nucleotidohydrolase, EC 3.6.1.23, 3.6.1.9
   H2O + Dinucleotide → 2 Mononucleotide  (cytosol)
   Genes: CP102263_1_1988 or CP102263_1_603

17. ATP:deoxynucleoside-phosphate phosphotransferase, EC 2.7.4.25, 2.7.4.14, 2.7.4.13
   ATP + Deoxynucleoside phosphate ⇌ ADP + Deoxynucleoside diphosphate  (cytosol)

18. inosine triphosphate pyrophosphatase, EC 3.6.1.23, 3.6.1.9
   H2O + 6-Thioinosine-5'-triphosphate → H+ + PPi + 6-Thioinosine 5'-monophosphate  (cytosol)
   Genes: CP102263_1_1988 or CP102263_1_603

Subsystem: pyrimidine deoxyribonucleotides de novo biosynthesis III